AGORA 1.03 Prevotella albensis DSM 11370, a genome-scale metabolic model of Prevotella albensis DSM 11370: subsystems with one or two reactions

1. 4 hydroxybenzoate carboxy lyase phenol forming
   4-hydroxybenzoate + H+ <=> CO2 + Phenol  (cytosol)
   Genes: g.207235.CDS.1836
Subsystem: Aminobenzoate degradation

1. Aminobutyraldehyde Dehydrogenase, EC 1.2.1.-, 1.2.1.19, 1.2.1.3
   4-Aminobutanal + H2O + NAD+ => 4-Aminobutanoate + 2 H+ + NADH  (cytosol)
   Genes: g.207235.CDS.1243
2. Aspartate 1-Decarboxylase, EC 4.1.1.11, 4.1.1.15
   L-aspartate(1-) + H+ => beta-alanine + CO2  (cytosol)
   Genes: g.207235.CDS.662
Subsystem: beta-Alanine metabolism

1. Alanyl Aminopeptidase (Cys-Gly), EC 3.4.11.1, 3.4.11.2, 3.4.11.23
   L-cysteinylglycine + H2O => L-cysteine + Glycine  (cytosol)
   Genes: (g.207235.CDS.1848 or g.207235.CDS.1930) or (g.207235.CDS.1126 or g.207235.CDS.627)
2. glutathione disulfide reductase
   2 Reduced glutathione + NADP+ <=> Oxidized glutathione + H+ + NADPH  (cytosol)
   Genes: unknown gene
Subsystem: Glutathione metabolism

1. arabinotriose arabinosidase
   Arabinotriose + 2 H2O => 3 L-arabinose  (extracellular space)
   Genes: (g.207235.CDS.1688 or g.207235.CDS.1555 or g.207235.CDS.2019 or g.207235.CDS.120) or g.207235.CDS.1856
2. sucrose hydrolyzing enzyme, EC 2.4.1.10, 2.4.1.4, 2.4.1.9
   H2O + Sucrose => D-Fructose + D-glucose  (cytosol)
   Genes: g.207235.CDS.312 or g.207235.CDS.2075
Subsystem: Plant polysaccharide degradation

1. 4-carboxymuconolactone decarboxylase, EC 4.1.1.44
   2-Carboxy-2,5-dihydro-5-oxofuran-2-acetate + H+ => 5-Oxo-4,5-dihydrofuran-2-acetate + CO2  (cytosol)
   Genes: g.207235.CDS.228
Subsystem: Benzoate degradation

1. Dimethylallyltranstransferase, EC 2.5.1.1
   Dimethylallyl diphosphate + Isopentenyl diphosphate => Geranyl diphosphate + Diphosphate  (cytosol)
   Genes: unknown genes and (g.207235.CDS.217 or g.207235.CDS.1741)
2. Geranyltranstransferase, EC 2.5.1.10
   Geranyl diphosphate + Isopentenyl diphosphate => Farnesyl diphosphate + Diphosphate  (cytosol)
   Genes: unknown genes and (g.207235.CDS.217 or g.207235.CDS.1741)
Subsystem: Cholesterol metabolism

1. Glucose-1-Phosphate Thymidylyltransferase, EC 2.7.7.24
   dTTP + D-Glucose 1-phosphate + H+ => dTDP-glucose(2-) + Diphosphate  (cytosol)
   Genes: g.207235.CDS.364
2. DTDPglucose 4, 6-Dehydratase, EC 4.2.1.46
   dTDP-glucose(2-) => dTDP-4-dehydro-6-deoxy-alpha-D-glucose(2-) + H2O  (cytosol)
   Genes: g.207235.CDS.410 or g.207235.CDS.1641
Subsystem: Nucleotide sugar metabolism

1. galactarate dehydratase, EC 4.2.1.42
   D-Galactarate => 5-Dehydro-4-deoxy-D-glucarate + H2O  (cytosol)
   Genes: g.207235.CDS.410 or g.207235.CDS.1641
Subsystem: Ascorbate and aldarate metabolism

1. Glutamyl-tRNA synthetase, EC 6.1.1, 6.1.1.17, 6.1.1.24
   ATP + L-glutamate(1-) + tRNA (Glu) => AMP + L-Glutamyl-tRNA(Glu) + Diphosphate  (cytosol)
   Genes: g.207235.CDS.2198
Subsystem: tRNA Charging

1. GTP Cyclohydrolase I, EC 3.5.4.16
   GTP + H2O => 7,8-dihydroneopterin 3-triphosphate(4-) + Formate + H+  (cytosol)
   Genes: g.207235.CDS.1611 or g.207235.CDS.655
Subsystem: Tetrahydrobiopterin metabolism

1. Carboxylic Acid Dissociation
   CO2 + H2O <=> H+ + Bicarbonate  (cytosol)
2. Inorganic Triphosphatase, EC 3.6.1.25
   H2O + triphosphate(5-) => H+ + phosphate + Diphosphate  (cytosol)
Subsystem: Miscellaneous

1. Isopentenyl-Diphosphate D-Isomerase, EC 5.3.3.2
   Isopentenyl diphosphate <=> Dimethylallyl diphosphate  (cytosol)
   Genes: g.207235.CDS.1364
2. Mevalonate Kinase (ATP) Cytosol
   ATP + (R)-mevalonate => (R)-5-phosphonatomevalonate(3-) + ADP + H+  (cytosol)
   Genes: g.207235.CDS.492 or g.207235.CDS.171 or g.207235.CDS.1500
Subsystem: Squalene and cholesterol synthesis

1. Sialidase, Cytosol (Neu2)
   GT1b + H2O => N-acetylneuraminate + GD1b  (cytosol)
   Genes: g.207235.CDS.192 or g.207235.CDS.53 or g.207235.CDS.1241
Subsystem: O-Glycan degradation

1. Inorganic Diphosphatase, EC 3.6.1.1
   H2O + Diphosphate => H+ + 2 phosphate  (cytosol)
Subsystem: Oxidative phosphorylation

1. NADPH protein-disulfide oxidoreductase
   NADP+ + Protein dithiol <=> H+ + NADPH + Protein disulfide  (cytosol)
   Genes: g.207235.CDS.1317
Subsystem: Others

1. Sedoheptulose 1,7-bisphosphate 1-phosphohydrolase
   H2O + Sedoheptulose 1,7-bisphosphate => phosphate + Sedoheptulose 7-phosphate  (cytosol)
   Genes: g.207235.CDS.1222
Subsystem: Carbon fixation in photosynthetic organisms

1. hydrogen peroxide reductase (thioredoxin), EC 1.11.1.15, 1.11.1.16
   Hydrogen peroxide + Reduced thioredoxin => 2 H2O + Oxidized thioredoxin  (cytosol)
   Genes: g.207235.CDS.1077 or g.207235.CDS.1318
Subsystem: ROS detoxification

1. Thioredoxin reductase (EC 1.8.1.9)
   H+ + NADPH + Oxidized thioredoxin <=> NADP+ + Reduced thioredoxin  (cytosol)
   Genes: g.207235.CDS.504
Subsystem: Sulfur metabolism